Degradation of aromatic compounds - Pseudomonas kermanshahensis
KEGG pathway pkm01220
Organism: Pseudomonas kermanshahensis (Prokaryotes > Bacteria > other Gammaproteobacteria > Pseudomonas)
Projected from a reference pathway through KEGG orthologs, so not all of it need apply to this organism.
Only part of this genome's gene assignments is listed here.
Class: Pathway map

Trans-cinnamate degradation, trans-cinnamate => acetyl-CoA (module M00545, complete in this genome):
1) trans-Cinnamate => cis-3-(3-Carboxyethenyl)-3,5-cyclohexadiene-1,2-diol. trans-Cinnamate + Oxygen + NADH + H+ <=> cis-3-(3-Carboxyethenyl)-3,5-cyclohexadiene-1,2-diol + NAD+ (R06783, EC 1.14.12.19). Catalysed by 3-phenylpropionate/trans-cinnamate dioxygenase ferredoxin reductase component: PZ739_18225; 3-phenylpropionate/trans-cinnamate dioxygenase subunit alpha: PZ739_18205; 3-phenylpropionate/trans-cinnamate dioxygenase subunit beta: PZ739_18210; 3-phenylpropionate/trans-cinnamate dioxygenase ferredoxin component: PZ739_11275, PZ739_18215.
2) cis-3-(3-Carboxyethenyl)-3,5-cyclohexadiene-1,2-diol => trans-2,3-Dihydroxycinnamate. cis-3-(3-Carboxyethenyl)-3,5-cyclohexadiene-1,2-diol + NAD+ <=> trans-2,3-Dihydroxycinnamate + NADH + H+ (R06785, EC 1.3.1.87). Catalysed by 2,3-dihydroxy-2,3-dihydrophenylpropionate dehydrogenase: hcaB (PZ739_18220).
3) From the substrate of step 1: trans-Cinnamate => trans-3-Hydroxycinnamate. Reaction R06781.
4) trans-3-Hydroxycinnamate => trans-2,3-Dihydroxycinnamate. trans-3-Hydroxycinnamate + Oxygen + NADH + H+ <=> trans-2,3-Dihydroxycinnamate + H2O + NAD+ (R06787, EC 1.14.13.127). Catalysed by 3-(3-hydroxy-phenyl)propionate hydroxylase: PZ739_18265.
5) trans-2,3-Dihydroxycinnamate => 2-Hydroxy-6-ketononatrienedioate. trans-2,3-Dihydroxycinnamate + Oxygen <=> 2-Hydroxy-6-ketononatrienedioate (R06788, EC 1.13.11.16). Catalysed by 2,3-dihydroxyphenylpropionate 1,2-dioxygenase: mhpB (PZ739_18260).
6) 2-Hydroxy-6-ketononatrienedioate => 2-Hydroxy-2,4-pentadienoate. 2-Hydroxy-6-ketononatrienedioate + H2O <=> 2-Hydroxy-2,4-pentadienoate + Fumarate (R06789, EC 3.7.1.14). Catalysed by 2-hydroxy-6-oxonona-2,4-dienedioate hydrolase: PZ739_18255.
7) 2-Hydroxy-2,4-pentadienoate => 4-Hydroxy-2-oxopentanoate. 2-Hydroxy-2,4-pentadienoate + H2O <=> 4-Hydroxy-2-oxopentanoate (R02601, EC 4.2.1.80). Catalysed by 2-keto-4-pentenoate hydratase: mhpD (PZ739_18250); 2-oxopent-4-enoate/cis-2-oxohex-4-enoate hydratase: PZ739_11545.
8) 4-Hydroxy-2-oxopentanoate => Acetaldehyde. Acetaldehyde + Pyruvate <=> 4-Hydroxy-2-oxopentanoate (R00750, EC 4.1.3.39). Catalysed by 4-hydroxy 2-oxovalerate aldolase: dmpG (PZ739_18240); 4-hydroxy-2-oxovalerate/4-hydroxy-2-oxohexanoate aldolase: dmpG (PZ739_11535).
9) Acetaldehyde => Acetyl-CoA. Acetaldehyde + CoA + NAD+ <=> Acetyl-CoA + NADH + H+ (R00228, EC 1.2.1.10). Catalysed by acetaldehyde dehydrogenase: PZ739_18245; acetaldehyde/propanal dehydrogenase: PZ739_11540.

Benzoate degradation, benzoate => catechol / methylbenzoate => methylcatechol (module M00551, complete in this genome):
1) Benzoate => (1R,6S)-1,6-Dihydroxycyclohexa-2,4-diene-1-carboxylate. Benzoate + NADH + H+ + Oxygen <=> (1R,6S)-1,6-Dihydroxycyclohexa-2,4-diene-1-carboxylate + NAD+ (R05621, EC 1.14.12.10). Catalysed by benzoate/toluate 1,2-dioxygenase subunit alpha: benA (PZ739_13770); benzoate/toluate 1,2-dioxygenase subunit beta: benB (PZ739_13775); benzoate/toluate 1,2-dioxygenase reductase component: benC (PZ739_13780).
2) (1R,6S)-1,6-Dihydroxycyclohexa-2,4-diene-1-carboxylate => Catechol. (1R,6S)-1,6-Dihydroxycyclohexa-2,4-diene-1-carboxylate + NAD+ <=> Catechol + NADH + CO2 + H+ (R00813, EC 1.3.1.25). Catalysed by dihydroxycyclohexadiene carboxylate dehydrogenase: PZ739_13785.
3) New starting compound: Toluate => cis-1,2-Dihydroxy-4-methylcyclohexa-3,5-diene-1-carboxylate. Toluate + Oxygen + NADH + H+ <=> cis-1,2-Dihydroxy-4-methylcyclohexa-3,5-diene-1-carboxylate + NAD+ (R05290, EC 1.14.12.-). Catalysed by benzoate/toluate 1,2-dioxygenase subunit alpha: benA; benzoate/toluate 1,2-dioxygenase subunit beta: benB; benzoate/toluate 1,2-dioxygenase reductase component: benC.
4) cis-1,2-Dihydroxy-4-methylcyclohexa-3,5-diene-1-carboxylate => 4-Methylcatechol. cis-1,2-Dihydroxy-4-methylcyclohexa-3,5-diene-1-carboxylate + NAD+ <=> 4-Methylcatechol + CO2 + NADH + H+ (R05292, EC 1.3.1.67). Catalysed by dihydroxycyclohexadiene carboxylate dehydrogenase: PZ739_13785.
5) New starting compound: o-Toluate => 1,2-Dihydroxy-6-methylcyclohexa-3,5-dienecarboxylate. o-Toluate + Oxygen + NADH + H+ <=> 1,2-Dihydroxy-6-methylcyclohexa-3,5-dienecarboxylate + NAD+ (R05428, EC 1.14.12.-). Catalysed by benzoate/toluate 1,2-dioxygenase subunit alpha: benA; benzoate/toluate 1,2-dioxygenase subunit beta: benB; benzoate/toluate 1,2-dioxygenase reductase component: benC.
6) 1,2-Dihydroxy-6-methylcyclohexa-3,5-dienecarboxylate => 2,3-Dihydroxytoluene. 1,2-Dihydroxy-6-methylcyclohexa-3,5-dienecarboxylate + NAD+ <=> 2,3-Dihydroxytoluene + NADH + CO2 + H+ (R05314, EC 1.3.1.68). Catalysed by dihydroxycyclohexadiene carboxylate dehydrogenase: PZ739_13785.
7) New starting compound: m-Methylbenzoate => 1,6-Dihydroxy-5-methylcyclohexa-2,4-dienecarboxylate. m-Methylbenzoate + NADH + Oxygen + H+ <=> 1,6-Dihydroxy-5-methylcyclohexa-2,4-dienecarboxylate + NAD+ (R05665, EC 1.14.12.-). Catalysed by benzoate/toluate 1,2-dioxygenase subunit alpha: benA; benzoate/toluate 1,2-dioxygenase subunit beta: benB; benzoate/toluate 1,2-dioxygenase reductase component: benC.
8) 1,6-Dihydroxy-5-methylcyclohexa-2,4-dienecarboxylate => 2,3-Dihydroxytoluene. 1,6-Dihydroxy-5-methylcyclohexa-2,4-dienecarboxylate + NAD+ <=> 2,3-Dihydroxytoluene + CO2 + NADH + H+ (R05309, EC 1.3.1.-). Catalysed by dihydroxycyclohexadiene carboxylate dehydrogenase: PZ739_13785.

Homoprotocatechuate degradation, homoprotocatechuate => 2-oxohept-3-enedioate (module M00533, complete in this genome):
1) 3,4-Dihydroxyphenylacetate => 2-Hydroxy-5-carboxymethylmuconate semialdehyde. 3,4-Dihydroxyphenylacetate + Oxygen <=> 2-Hydroxy-5-carboxymethylmuconate semialdehyde (R03303, EC 1.13.11.15). Catalysed by 3,4-dihydroxyphenylacetate 2,3-dioxygenase: hpaD (PZ739_17745).
2) 2-Hydroxy-5-carboxymethylmuconate semialdehyde => 5-Carboxymethyl-2-hydroxymuconate. 2-Hydroxy-5-carboxymethylmuconate semialdehyde + NAD+ + H2O <=> 5-Carboxymethyl-2-hydroxymuconate + NADH + H+ (R04418, EC 1.2.1.60). Catalysed by 5-carboxymethyl-2-hydroxymuconic-semialdehyde dehydrogenase: hpaE (PZ739_17740).
3) 5-Carboxymethyl-2-hydroxymuconate <=> 5-Carboxy-2-oxohept-3-enedioate (R04379, EC 5.3.3.10). Catalysed by 5-carboxymethyl-2-hydroxymuconate isomerase: PZ739_17750.
4) 5-Carboxy-2-oxohept-3-enedioate => 2-Hydroxyhepta-2,4-dienedioate. 5-Carboxy-2-oxohept-3-enedioate <=> 2-Hydroxyhepta-2,4-dienedioate + CO2 (R04380, EC 4.1.1.68). Catalysed by 5-oxopent-3-ene-1,2,5-tricarboxylate decarboxylase / 2-hydroxyhepta-2,4-diene-1,7-dioate isomerase: PZ739_17730, PZ739_17735.
5) 2-Hydroxyhepta-2,4-dienedioate => 2-Oxohept-3-enedioate. 2-Oxohept-3-enedioate <=> 2-Hydroxyhepta-2,4-dienedioate (R04134, EC 5.3.3.-). Catalysed by 5-oxopent-3-ene-1,2,5-tricarboxylate decarboxylase / 2-hydroxyhepta-2,4-diene-1,7-dioate isomerase: PZ739_17730, PZ739_17735.

Catechol ortho-cleavage, catechol => 3-oxoadipate (module M00568, complete in this genome):
1) Catechol => cis,cis-Muconate. Catechol + Oxygen <=> cis,cis-Muconate (R00817, EC 1.13.11.1). Catalysed by catechol 1,2-dioxygenase: catA (PZ739_16525).
2) cis,cis-Muconate <=> (S)-5-Oxo-2,5-dihydrofuran-2-acetate (R06989, EC 5.5.1.1). Catalysed by muconate cycloisomerase: PZ739_16535.
3) (S)-5-Oxo-2,5-dihydrofuran-2-acetate <=> 2-Oxo-2,3-dihydrofuran-5-acetate (R06990, EC 5.3.3.4). Catalysed by muconolactone D-isomerase: catC (PZ739_16530).
4) 2-Oxo-2,3-dihydrofuran-5-acetate => 3-Oxoadipate. 2-Oxo-2,3-dihydrofuran-5-acetate + H2O <=> 3-Oxoadipate (R02991, EC 3.1.1.24). Catalysed by 3-oxoadipate enol-lactonase: PZ739_04920, pcaD (PZ739_22800).

Benzene degradation, benzene => catechol (module M00548, complete in this genome):
1) Benzene => Phenol. Benzene + Oxygen + NADH + H+ <=> Phenol + NAD+ + H2O (R10042, EC 1.14.13.244). Catalysed by phenol/toluene 2-monooxygenase (NADH) P3/A3: PZ739_17300; phenol/toluene 2-monooxygenase (NADH) P1/A1: PZ739_17310; phenol/toluene 2-monooxygenase (NADH) P2/A2: PZ739_17305; phenol/toluene 2-monooxygenase (NADH) P4/A4: PZ739_17295; phenol/toluene 2-monooxygenase (NADH) P5/A5: PZ739_17290; phenol/toluene 2-monooxygenase (NADH) P0/A0: PZ739_17315.
2) Phenol => Catechol. Phenol + Oxygen + NADH + H+ <=> Catechol + NAD+ + H2O (R10043, EC 1.14.13.244). Catalysed by phenol/toluene 2-monooxygenase (NADH) P3/A3: PZ739_17300; phenol/toluene 2-monooxygenase (NADH) P1/A1: PZ739_17310; phenol/toluene 2-monooxygenase (NADH) P2/A2: PZ739_17305; phenol/toluene 2-monooxygenase (NADH) P4/A4: PZ739_17295; phenol/toluene 2-monooxygenase (NADH) P5/A5: PZ739_17290; phenol/toluene 2-monooxygenase (NADH) P0/A0: PZ739_17315.

Further reactions:
- 2-Hydroxy-cis-hex-2,4-dienoate => 4-Hydroxy-2-oxohexanoic acid. 2-Hydroxy-cis-hex-2,4-dienoate + H2O <=> 4-Hydroxy-2-oxohexanoic acid (R05864, EC 4.2.1.132). Catalysed by 2-oxopent-4-enoate/cis-2-oxohex-4-enoate hydratase: PZ739_11545.
- 4-Hydroxy-2-oxohexanoic acid => Pyruvate + Propanal. Propanal + Pyruvate <=> 4-Hydroxy-2-oxohexanoic acid (R05298, EC 4.1.3.43). Catalysed by 4-hydroxy-2-oxovalerate/4-hydroxy-2-oxohexanoate aldolase: dmpG.
- Propanal => Propanoyl-CoA. Propanal + NAD+ + CoA <=> Propanoyl-CoA + NADH + H+ (R09097, EC 1.2.1.87). Catalysed by acetaldehyde/propanal dehydrogenase: PZ739_11540.
- Succinate + 2-Hydroxy-2,4-pentadienoate => 2-Hydroxy-6-oxonona-2,4-diene-1,9-dioate. 2-Hydroxy-2,4-pentadienoate + Succinate <=> 2-Hydroxy-6-oxonona-2,4-diene-1,9-dioate + H2O (R02603, EC 3.7.1.14). Catalysed by 2-hydroxy-6-oxonona-2,4-dienedioate hydrolase: PZ739_18255.
- 4-Methylcatechol => 3-Methyl-cis,cis-hexadienedioate. 4-Methylcatechol + Oxygen <=> 3-Methyl-cis,cis-hexadienedioate (R05299, EC 1.13.11.1). Catalysed by catechol 1,2-dioxygenase: catA.
- 3-Methyl-cis,cis-hexadienedioate <=> 3-Methylmuconolactone (R09229, EC 5.5.1.1). Catalysed by muconate cycloisomerase: PZ739_16535.
- Toluate => cis-1,2-Dihydroxy-4-methylcyclohexa-3,5-diene-1-carboxylate. Toluate + Oxygen + NADPH + H+ <=> cis-1,2-Dihydroxy-4-methylcyclohexa-3,5-diene-1-carboxylate + NADP+ (R05291, EC 1.14.12.-). Catalysed by benzoate/toluate 1,2-dioxygenase subunit alpha: benA; benzoate/toluate 1,2-dioxygenase subunit beta: benB; benzoate/toluate 1,2-dioxygenase reductase component: benC.
- cis-1,2-Dihydroxy-4-methylcyclohexa-3,5-diene-1-carboxylate => 4-Methylcatechol. cis-1,2-Dihydroxy-4-methylcyclohexa-3,5-diene-1-carboxylate + NADP+ <=> 4-Methylcatechol + CO2 + NADPH + H+ (R05293, EC 1.3.1.67). Catalysed by dihydroxycyclohexadiene carboxylate dehydrogenase: PZ739_13785.
- 3,4-Dihydroxybenzoate => 3-Carboxy-cis,cis-muconate. 3,4-Dihydroxybenzoate + Oxygen <=> 3-Carboxy-cis,cis-muconate (R01631, EC 1.13.11.3). Catalysed by protocatechuate 3,4-dioxygenase, alpha subunit: pcaG (PZ739_23890); protocatechuate 3,4-dioxygenase, beta subunit: pcaH (PZ739_23895).
- 3-Carboxy-cis,cis-muconate => 2-Carboxy-2,5-dihydro-5-oxofuran-2-acetate. 2-Carboxy-2,5-dihydro-5-oxofuran-2-acetate <=> 3-Carboxy-cis,cis-muconate (R03307, EC 5.5.1.2). Catalysed by 3-carboxy-cis,cis-muconate cycloisomerase: PZ739_22805.
- 2-Carboxy-2,5-dihydro-5-oxofuran-2-acetate => 2-Oxo-2,3-dihydrofuran-5-acetate. 2-Carboxy-2,5-dihydro-5-oxofuran-2-acetate <=> 2-Oxo-2,3-dihydrofuran-5-acetate + CO2 (R03470, EC 4.1.1.44). Catalysed by 4-carboxymuconolactone decarboxylase: PZ739_16235, pcaC (PZ739_22795).
- 4-Hydroxybenzoate => 3,4-Dihydroxybenzoate. 4-Hydroxybenzoate + Oxygen + NADPH + H+ <=> 3,4-Dihydroxybenzoate + NADP+ + H2O (R01298, EC 1.14.13.2). Catalysed by p-hydroxybenzoate 3-monooxygenase: pobA (PZ739_15600), pobA (PZ739_27655).
- Benzoate => (1R,6S)-1,6-Dihydroxycyclohexa-2,4-diene-1-carboxylate. Benzoate + NADPH + H+ + Oxygen <=> (1R,6S)-1,6-Dihydroxycyclohexa-2,4-diene-1-carboxylate + NADP+ (R05622, EC 1.14.12.10). Catalysed by benzoate/toluate 1,2-dioxygenase subunit alpha: benA; benzoate/toluate 1,2-dioxygenase subunit beta: benB; benzoate/toluate 1,2-dioxygenase reductase component: benC.
- Toluene => o-Cresol. Toluene + Oxygen + NADH + H+ <=> o-Cresol + NAD+ + H2O (R03560, EC 1.14.13.243). Catalysed by phenol/toluene 2-monooxygenase (NADH) P3/A3: PZ739_17300; phenol/toluene 2-monooxygenase (NADH) P1/A1: PZ739_17310; phenol/toluene 2-monooxygenase (NADH) P2/A2: PZ739_17305; phenol/toluene 2-monooxygenase (NADH) P4/A4: PZ739_17295; phenol/toluene 2-monooxygenase (NADH) P5/A5: PZ739_17290; phenol/toluene 2-monooxygenase (NADH) P0/A0: PZ739_17315.
- o-Cresol => 2,3-Dihydroxytoluene. o-Cresol + Oxygen + NADH + H+ <=> 2,3-Dihydroxytoluene + NAD+ + H2O (R03608, EC 1.14.13.243). Catalysed by phenol/toluene 2-monooxygenase (NADH) P3/A3: PZ739_17300; phenol/toluene 2-monooxygenase (NADH) P1/A1: PZ739_17310; phenol/toluene 2-monooxygenase (NADH) P2/A2: PZ739_17305; phenol/toluene 2-monooxygenase (NADH) P4/A4: PZ739_17295; phenol/toluene 2-monooxygenase (NADH) P5/A5: PZ739_17290; phenol/toluene 2-monooxygenase (NADH) P0/A0: PZ739_17315.
- Phenol => 4-Hydroxybenzoate. 4-Hydroxybenzoate <=> Phenol + CO2 (R01238, EC 4.1.1.61). Catalysed by flavin prenyltransferase: ubiX (PZ739_02855).
- 3,4-Dihydroxy-9,10-secoandrosta-1,3,5(10)-triene-9,17-dione => 3-Hydroxy-5,9,17-trioxo-4,5:9,10-disecoandrosta-1(10),2-dien-4-oate. 3,4-Dihydroxy-9,10-secoandrosta-1,3,5(10)-triene-9,17-dione + Oxygen <=> 3-Hydroxy-5,9,17-trioxo-4,5:9,10-disecoandrosta-1(10),2-dien-4-oate (R04597, EC 1.13.11.25). Catalysed by 3,4-dihydroxy-9,10-secoandrosta-1,3,5(10)-triene-9,17-dione 4,5-dioxygenase: PZ739_11710.
- 3-Hydroxy-5,9,17-trioxo-4,5:9,10-disecoandrosta-1(10),2-dien-4-oate => 3-[(3aS,4S,7aS)-7a-Methyl-1,5-dioxo-octahydro-1H-inden-4-yl]propanoate. 3-Hydroxy-5,9,17-trioxo-4,5:9,10-disecoandrosta-1(10),2-dien-4-oate + H2O <=> 3-[(3aS,4S,7aS)-7a-Methyl-1,5-dioxo-octahydro-1H-inden-4-yl]propanoate + (2Z,4Z)-2-Hydroxyhexa-2,4-dienoate (R09883, EC 3.7.1.17). Catalysed by 4,5:9,10-diseco-3-hydroxy-5,9,17-trioxoandrosta-1(10),2-diene-4-oate hydrolase: PZ739_11655.
- 3-(3-Hydroxyphenyl)propanoic acid => 3-(2,3-Dihydroxyphenyl)propanoate. 3-(3-Hydroxyphenyl)propanoic acid + Oxygen + NADH + H+ <=> 3-(2,3-Dihydroxyphenyl)propanoate + H2O + NAD+ (R06786, EC 1.14.13.127). Catalysed by 3-(3-hydroxy-phenyl)propionate hydroxylase: PZ739_18265.
- 3-(2,3-Dihydroxyphenyl)propanoate => 2-Hydroxy-6-oxonona-2,4-diene-1,9-dioate. 3-(2,3-Dihydroxyphenyl)propanoate + Oxygen <=> 2-Hydroxy-6-oxonona-2,4-diene-1,9-dioate (R04376, EC 1.13.11.16). Catalysed by 2,3-dihydroxyphenylpropionate 1,2-dioxygenase: mhpB.
- Phenylpropanoate => cis-3-(Carboxy-ethyl)-3,5-cyclo-hexadiene-1,2-diol. Phenylpropanoate + Oxygen + NADH + H+ <=> cis-3-(Carboxy-ethyl)-3,5-cyclo-hexadiene-1,2-diol + NAD+ (R06782, EC 1.14.12.19). Catalysed by 3-phenylpropionate/trans-cinnamate dioxygenase ferredoxin reductase component: PZ739_18225; 3-phenylpropionate/trans-cinnamate dioxygenase subunit alpha: PZ739_18205; 3-phenylpropionate/trans-cinnamate dioxygenase subunit beta: PZ739_18210; 3-phenylpropionate/trans-cinnamate dioxygenase ferredoxin component: PZ739_11275, PZ739_18215.
- cis-3-(Carboxy-ethyl)-3,5-cyclo-hexadiene-1,2-diol => 3-(2,3-Dihydroxyphenyl)propanoate. cis-3-(Carboxy-ethyl)-3,5-cyclo-hexadiene-1,2-diol + NAD+ <=> 3-(2,3-Dihydroxyphenyl)propanoate + NADH + H+ (R06784, EC 1.3.1.87). Catalysed by 2,3-dihydroxy-2,3-dihydrophenylpropionate dehydrogenase: hcaB.
- 1-Hydroxymethylnaphthalene => 1-Naphthaldehyde. 1-Hydroxymethylnaphthalene + NAD+ <=> 1-Naphthaldehyde + NADH + H+ (R06917, EC 1.1.1.1). Catalysed by S-(hydroxymethyl)glutathione dehydrogenase / alcohol dehydrogenase: PZ739_05780; alcohol dehydrogenase, propanol-preferring: adhP (PZ739_17480).
- (2-Naphthyl)methanol => 2-Naphthaldehyde. (2-Naphthyl)methanol + NAD+ <=> 2-Naphthaldehyde + NADH + H+ (R06927, EC 1.1.1.1). Catalysed by S-(hydroxymethyl)glutathione dehydrogenase / alcohol dehydrogenase: PZ739_05780; alcohol dehydrogenase, propanol-preferring: adhP.
- 2-Fluorobenzoate => 6-Fluorocyclohexadiene-cis,cis-1,2-diol-1-carboxylate. 2-Fluorobenzoate + NADH + H+ + Oxygen <=> 6-Fluorocyclohexadiene-cis,cis-1,2-diol-1-carboxylate + NAD+ (R08101, EC 1.14.12.10). Catalysed by benzoate/toluate 1,2-dioxygenase subunit alpha: benA; benzoate/toluate 1,2-dioxygenase subunit beta: benB; benzoate/toluate 1,2-dioxygenase reductase component: benC.
- 3-Fluorobenzoate => 5-Fluorocyclohexadiene-cis,cis-1,2-diol-1-carboxylate. 3-Fluorobenzoate + NADH + H+ + Oxygen <=> 5-Fluorocyclohexadiene-cis,cis-1,2-diol-1-carboxylate + NAD+ (R08109, EC 1.14.12.10). Catalysed by benzoate/toluate 1,2-dioxygenase subunit alpha: benA; benzoate/toluate 1,2-dioxygenase subunit beta: benB; benzoate/toluate 1,2-dioxygenase reductase component: benC.
- 5-Fluorocyclohexadiene-cis,cis-1,2-diol-1-carboxylate => 4-Fluorocatechol. 5-Fluorocyclohexadiene-cis,cis-1,2-diol-1-carboxylate + NAD+ <=> 4-Fluorocatechol + NADH + CO2 + H+ (R08112, EC 1.3.1.25). Catalysed by dihydroxycyclohexadiene carboxylate dehydrogenase: PZ739_13785.
- 4-Fluorobenzoate => 4-Fluorocyclohexadiene-cis,cis-1,2-diol-1-carboxylate. 4-Fluorobenzoate + NADH + H+ + Oxygen <=> 4-Fluorocyclohexadiene-cis,cis-1,2-diol-1-carboxylate + NAD+ (R08110, EC 1.14.12.10). Catalysed by benzoate/toluate 1,2-dioxygenase subunit alpha: benA; benzoate/toluate 1,2-dioxygenase subunit beta: benB; benzoate/toluate 1,2-dioxygenase reductase component: benC.
- 4-Fluorocyclohexadiene-cis,cis-1,2-diol-1-carboxylate => 4-Fluorocatechol. 4-Fluorocyclohexadiene-cis,cis-1,2-diol-1-carboxylate + NAD+ <=> 4-Fluorocatechol + NADH + CO2 + H+ (R08113, EC 1.3.1.25). Catalysed by dihydroxycyclohexadiene carboxylate dehydrogenase: PZ739_13785.

Modules complete in this genome:
- Homoprotocatechuate degradation, homoprotocatechuate => 2-oxohept-3-enedioate (M00533)
- Trans-cinnamate degradation, trans-cinnamate => acetyl-CoA (M00545)
- Benzene degradation, benzene => catechol (M00548)
- Benzoate degradation, benzoate => catechol / methylbenzoate => methylcatechol (M00551)
- Catechol ortho-cleavage, catechol => 3-oxoadipate (M00568)
